One subsystem of GCF_001611015.1 (allons42/eBiota), a genome-scale metabolic model of an organism or community that the file does not name: 34 reactions and 26 genes.
The model file names no subsystems; reactions are grouped by the subsystem or pathway that their identifiers have in BiGG, VMH, KEGG or MetaCyc, so a group may be only a fragment of its pathway.

reaction | equation | compartment | EC | gene rule | PMID
D-alanine-D-alanine dipeptidase | D-Alanyl-D-alanine + H2O => 2 D-Alanine | cytosol | 3.4.13.22 | WP_054933018.1 | -
L-alanyl-gamma-glutamate epimerase | L-alanine-D-glutamate <=> L-alanine-L-glutamate | cytosol | 5.1.1.20 | - | -
L-alanyl-gamma-L-glutamate peptidase | L-alanine-L-glutamate + H2O => L-Alanine + L-Glutamate | cytosol | 3.4.13.18 | - | -
Murein D,D-endopeptidase (murein5px4p) (periplasm) | H2O + Two disacharide linked murein units, pentapeptide crosslinked tetrapeptide (A2pm->D-ala) (middle of chain) => Two linked disacharide pentapeptide and tetrapeptide murein units (uncrosslinked, middle of chain) | periplasm | - | WP_054929790.1 or WP_054934370.1 | -
Murein D,D-endopeptidase (murein4px4px4p) (periplasm) | H2O + Three disacharide linked murein units (tetrapeptide crosslinked tetrapeptide (A2pm->D-ala) & tetrapeptide corsslinked tetrapeptide (A2pm->D-ala)) (middle of chain) => Three disacharide linked murein units (tetrapeptide crosslinked tetrapeptide (A2pm->D-ala), one uncrosslinked tetrapaptide) (middle of chain) | periplasm | - | WP_054929790.1 or WP_054934370.1 | -
Murein lytic transglycosylase (murein4px4p4p) (periplasm) | Three disacharide linked murein units (tetrapeptide crosslinked tetrapeptide (A2pm->D-ala), one uncrosslinked tetrapaptide) (middle of chain) => N-Acetyl-D-glucosamine(anhydrous)N-Acetylmuramyl-tetrapeptide + Two disacharide linked murein units, tetrapeptide corsslinked tetrapeptide (A2pm->D-ala) (middle of chain) | periplasm | - | WP_054929211.1 or WP_054933444.1 or WP_054933961.1 or WP_054934085.1 or WP_060602744.1 or WP_062917332.1 or WP_082433727.1 | -
N-Acetyl-D-glucosamine(anhydrous)N-Acetylmuramyl-tetrapeptide amidase (periplasm) | N-Acetyl-D-glucosamine(anhydrous)N-Acetylmuramyl-tetrapeptide + H2O => L-alanine-D-glutamate-meso-2,6-diaminoheptanedioate-D-alanine + N-Acetyl-D-glucosamine(anhydrous)N-Acetylmuramic acid | periplasm | - | WP_054929843.1 | -
Tetrapeptide (LalaDgluMdapDala) transport via ABC system (periplasm) | ATP [cytosol] + H2O [cytosol] + L-alanine-D-glutamate-meso-2,6-diaminoheptanedioate-D-alanine [periplasm] => L-alanine-D-glutamate-meso-2,6-diaminoheptanedioate-D-alanine [cytosol] + ADP [cytosol] + H+ [cytosol] + Phosphate [cytosol] | several | - | (WP_036000237.1 and WP_054932828.1 and WP_062916135.1 and WP_167352373.1) or (WP_036000237.1 and WP_054932827.1 and WP_054932828.1 and WP_062916135.1 and WP_167352373.1) | -
Tetrapeptide L,D-carboxypeptidase | L-alanine-D-glutamate-meso-2,6-diaminoheptanedioate-D-alanine + H2O => L-alanine-D-glutamate-meso-2,6-diaminoheptanedioate + D-Alanine | cytosol | - | WP_060601226.1 | -
UDP-N-acetylmuramate:L-alanyl-gamma-D-glutamyl-meso-diaminopimelate ligase | L-alanine-D-glutamate-meso-2,6-diaminoheptanedioate + ATP + UDP-N-acetylmuramate => ADP + H+ + Phosphate + UDP-N-acetylmuramoyl-L-alanyl-D-gamma-glutamyl-meso-2,6-diaminopimelate | cytosol | - | WP_062915793.1 | -
UDP-N-acetylmuramate:L-alanyl-gamma-D-glutamyl-meso-diaminopimelate-D-alanine ligase | L-alanine-D-glutamate-meso-2,6-diaminoheptanedioate-D-alanine + ATP + UDP-N-acetylmuramate => ADP + H+ + Phosphate + UDP-N-acetylmuramoyl-L-alanyl-D-gamma-glutamyl-meso-2,6-diaminopimelate-D-alanine | cytosol | - | WP_062915793.1 | -
UDP-N-acetylmuramoyl-L-alanyl-D-gamma-glutamyl-meso-2,6-diaminopimelate-D-alanine L,D-carboxypeptidase | H2O + UDP-N-acetylmuramoyl-L-alanyl-D-gamma-glutamyl-meso-2,6-diaminopimelate-D-alanine => D-Alanine + UDP-N-acetylmuramoyl-L-alanyl-D-gamma-glutamyl-meso-2,6-diaminopimelate | cytosol | - | WP_060601226.1 | -
GlcNAc-anhMurNAc transport in via proton symport (periplasm) | N-Acetyl-D-glucosamine(anhydrous)N-Acetylmuramic acid [periplasm] + H+ [periplasm] => N-Acetyl-D-glucosamine(anhydrous)N-Acetylmuramic acid [cytosol] + H+ [cytosol] | several | - | WP_054929411.1 | -
N-Acetyl-D-glucosamine(anhydrous)N-Acetylmuramyl beta -1,4-N-acetylglucosaminidase | N-Acetyl-D-glucosamine(anhydrous)N-Acetylmuramic acid + H2O => N-Acetyl-D-glucosamine + 1,6-anhydrous-N-Acetylmuramate | cytosol | - | WP_054934155.1 | -
N-acetylglucosamine kinase | N-Acetyl-D-glucosamine + ATP => N-Acetyl-D-glucosamine 6-phosphate + ADP + H+ | cytosol | 2.7.1.59 | - | -
1,6-anhydrous-N-Acetylmuramate kinase | 1,6-anhydrous-N-Acetylmuramate + ATP + H2O => N-acetylmuramate 6-phosphate + ADP + H+ | cytosol | - | WP_062915776.1 | -
GlcNAc-anhMurNAc tetrapeptide transport in via proton symport (periplasm) | N-Acetyl-D-glucosamine(anhydrous)N-Acetylmuramyl-tetrapeptide [periplasm] + H+ [periplasm] => N-Acetyl-D-glucosamine(anhydrous)N-Acetylmuramyl-tetrapeptide [cytosol] + H+ [cytosol] | several | - | WP_054929411.1 | -
N-Acetyl-D-glucosamine(anhydrous)N-Acetylmuramyl-tetrapeptide amidase | N-Acetyl-D-glucosamine(anhydrous)N-Acetylmuramyl-tetrapeptide + H2O => L-alanine-D-glutamate-meso-2,6-diaminoheptanedioate-D-alanine + N-Acetyl-D-glucosamine(anhydrous)N-Acetylmuramic acid | cytosol | - | WP_062915797.1 | -
N-Acetyl-D-glucosamine(anhydrous)N-Acetylmuramyl-tetrapeptide L,D-carboxypeptidase | N-Acetyl-D-glucosamine(anhydrous)N-Acetylmuramyl-tetrapeptide + H2O => D-Alanine + N-Acetyl-D-glucosamine(anhydrous)N-Acetylmuramyl-tripeptide | cytosol | - | WP_060601226.1 | -
N-Acetyl-D-glucosamine(anhydrous)N-Acetylmuramyl-tripeptide amidase | N-Acetyl-D-glucosamine(anhydrous)N-Acetylmuramyl-tripeptide + H2O => L-alanine-D-glutamate-meso-2,6-diaminoheptanedioate + N-Acetyl-D-glucosamine(anhydrous)N-Acetylmuramic acid | cytosol | - | WP_062915797.1 | -
N-Acetyl-D-glucosamine(anhydrous)N-Acetylmuramyl-tripeptide beta -1,4-N-acetylglucosaminidase | N-Acetyl-D-glucosamine(anhydrous)N-Acetylmuramyl-tripeptide + H2O => N-Acetyl-D-glucosamine + 1,6-anhydrous-N-Acetylmuramyl-tripeptide | cytosol | - | WP_054934155.1 | -
Anhydrous-N-Acetylmuramyl-tripeptide amidase | 1,6-anhydrous-N-Acetylmuramyl-tripeptide + H2O => L-alanine-D-glutamate-meso-2,6-diaminoheptanedioate + 1,6-anhydrous-N-Acetylmuramate | cytosol | - | WP_062915797.1 | -
N-Acetyl-D-glucosamine(anhydrous)N-Acetylmuramyl-tetrapeptide beta -1,4-N-acetylglucosaminidase | N-Acetyl-D-glucosamine(anhydrous)N-Acetylmuramyl-tetrapeptide + H2O => N-Acetyl-D-glucosamine + 1,6-anhydrous-N-Acetylmuramyl-tetrapeptide | cytosol | - | WP_054934155.1 | -
Anhydrous-N-Acetylmuramyl-tetrapeptide amidase | 1,6-anhydrous-N-Acetylmuramyl-tetrapeptide + H2O => L-alanine-D-glutamate-meso-2,6-diaminoheptanedioate-D-alanine + 1,6-anhydrous-N-Acetylmuramate | cytosol | - | WP_062915797.1 | -
Anhydrous-N-Acetylmuramyl-tetrapeptide L,D-carboxypeptidase | 1,6-anhydrous-N-Acetylmuramyl-tetrapeptide + H2O => D-Alanine + 1,6-anhydrous-N-Acetylmuramyl-tripeptide | cytosol | - | WP_060601226.1 | -
Murein D,D-endopeptidase (murein4px4p) (periplasm) | H2O + Two disacharide linked murein units, tetrapeptide corsslinked tetrapeptide (A2pm->D-ala) (middle of chain) => Two linked disacharide tetrapeptide murein units (uncrosslinked, middle of chain) | periplasm | - | WP_054929790.1 or WP_054934370.1 | -
Murein lytic transglycosylase (murein4p4p) (periplasm) | Two linked disacharide tetrapeptide murein units (uncrosslinked, middle of chain) => 2 N-Acetyl-D-glucosamine(anhydrous)N-Acetylmuramyl-tetrapeptide | periplasm | - | WP_054929211.1 or WP_054933444.1 or WP_054933961.1 or WP_054934085.1 or WP_060602744.1 or WP_062917332.1 or WP_082433727.1 | -
Murein L,D-endopeptidase (murein3px3p) (periplasm) | H2O + Two disacharide linked murein units, tripeptide crosslinked tripeptide (A2pm->A2pm) (middle of chain) => Two linked disacharide tripeptide murein units (uncrosslinked, middle of chain) | periplasm | - | WP_054929778.1 or WP_054934140.1 or WP_062916401.1 or WP_062917382.1 | -
Murein lytic transglycosylase (murein3p3p) (periplasm) | Two linked disacharide tripeptide murein units (uncrosslinked, middle of chain) => 2 N-Acetyl-D-glucosamine(anhydrous)N-Acetylmuramyl-tripeptide | periplasm | - | WP_054929211.1 or WP_054933444.1 or WP_054933961.1 or WP_054934085.1 or WP_060602744.1 or WP_062917332.1 or WP_082433727.1 | -
N-Acetyl-D-glucosamine(anhydrous)N-Acetylmuramyl-tripeptide amidase (periplasm) | N-Acetyl-D-glucosamine(anhydrous)N-Acetylmuramyl-tripeptide + H2O => L-alanine-D-glutamate-meso-2,6-diaminoheptanedioate + N-Acetyl-D-glucosamine(anhydrous)N-Acetylmuramic acid | periplasm | - | WP_054929843.1 | -
Tripeptide (LalaDgluMdap) transport via ABC system (periplasm) | ATP [cytosol] + H2O [cytosol] + L-alanine-D-glutamate-meso-2,6-diaminoheptanedioate [periplasm] => L-alanine-D-glutamate-meso-2,6-diaminoheptanedioate [cytosol] + ADP [cytosol] + H+ [cytosol] + Phosphate [cytosol] | several | - | WP_036000237.1 and WP_054932828.1 and WP_062916135.1 and WP_167352373.1 | -
GlcNAc-anhMurNAc tripeptide transport in via proton symport (periplasm) | N-Acetyl-D-glucosamine(anhydrous)N-Acetylmuramyl-tripeptide [periplasm] + H+ [periplasm] => N-Acetyl-D-glucosamine(anhydrous)N-Acetylmuramyl-tripeptide [cytosol] + H+ [cytosol] | several | - | WP_054929411.1 | -
Murein L,D-endopeptidase (murein5px3p) (periplasm) | H2O + Two disacharide linked murein units, pentapeptide corsslinked tripeptide (A2pm->A2pm) (middle of chain) => Two linked disacharide pentapeptide and tripeptide murein units (uncrosslinked, middle of chain) | periplasm | - | WP_054929778.1 or WP_054934140.1 or WP_062916401.1 or WP_062917382.1 | -
Murein lytic transglycosylase (murein4p3p) (periplasm) | Two linked disacharide tetrapeptide and tripeptide murein units (uncrosslinked, middle of chain) => N-Acetyl-D-glucosamine(anhydrous)N-Acetylmuramyl-tripeptide + N-Acetyl-D-glucosamine(anhydrous)N-Acetylmuramyl-tetrapeptide | periplasm | - | WP_054929211.1 or WP_054933444.1 or WP_054933961.1 or WP_054934085.1 or WP_060602744.1 or WP_062917332.1 or WP_082433727.1 | -

Genes: WP_036000237.1, WP_054932828.1, WP_062916135.1, WP_167352373.1, WP_060601226.1, WP_054932827.1, WP_062915797.1, WP_054929843.1, WP_054934155.1, WP_054929411.1, WP_054933018.1, WP_062915776.1, WP_054929790.1, WP_054934370.1, WP_054929778.1, WP_054934140.1, WP_062916401.1, WP_062917382.1, WP_054929211.1, WP_054933444.1, WP_054933961.1, WP_054934085.1, WP_060602744.1, WP_062917332.1, WP_082433727.1, WP_062915793.1

Subsystem: Murein Recycling